1408452.3 (emmamglass/ProbioticsAndWomensHealth): Ascorbate and aldarate metabolism
Organism: Mycobacterium genavense ATCC 51234
3 reactions and 14 genes.
The model file names no subsystems; reactions are grouped by the subsystem or pathway that their identifiers have in BiGG, VMH, KEGG or MetaCyc, so a group may be only a fragment of its pathway.
Gene identifiers with a prefix, such as mfj:MFLOJ_04780, appear to be sequence matches in KEGG and can belong to other species.

1. D-Glucuronolactone:NAD+ oxidoreductase, EC 1.2.1.3
   Glucurone + 2 H2O + NAD ⇌ D-Glucarate + NADH + 3 H+  (cytosol)
   Genes: mfj:MFLOJ_04780 or mfj:MFLOJ_30930 or mfj:MFLOJ_22450 or mfj:MFLOJ_48630 or mao:MAP4_1485 or mfj:MFLOJ_41840 or mav:MAV_1275 or mhas:MHAS_03062 or mva:Mvan_0904 or mit:OCO_17100 or mfj:MFLOJ_32720 or mfj:MFLOJ_32170

2. L-Gulono-1,4-lactone lactonohydrolase, EC 3.1.1.17, 3.1.1.25
   L-Gulonolactone + H2O ⇌ Gulonate + H+  (cytosol)
   Genes: eda:GWR55_16615

3. L-ascorbate 6-phosphate lactonase, EC 3.1.1.-
   L-Ascorbate 6-phosphate + H2O ⇌ 3-keto-L-gulonate-6-phosphate  (cytosol)
   Genes: chit:FW415_18370

Genes: mfj:MFLOJ_04780, mfj:MFLOJ_30930, mfj:MFLOJ_22450, mfj:MFLOJ_48630, mao:MAP4_1485, mfj:MFLOJ_41840, mav:MAV_1275, mhas:MHAS_03062, mva:Mvan_0904, mit:OCO_17100, mfj:MFLOJ_32720, mfj:MFLOJ_32170, eda:GWR55_16615, chit:FW415_18370